One subsystem of SRR9274778.asm1 (Gibbons-Lab/2021_microbiome_course_data), a genome-scale metabolic model of an organism or community that the file does not name: 125 reactions and 96 genes.
The model file names no subsystems; reactions are grouped by the subsystem or pathway that their identifiers have in BiGG, VMH, KEGG or MetaCyc, so a group may be only a fragment of its pathway.

1. 1,3-propanediol dehydrogenase
   3-Hydroxypropanal + H+ + Nicotinamide adenine dinucleotide phosphate - reduced <-> 1,3-Propanediol + Nicotinamide adenine dinucleotide phosphate  (cytosol)
   Genes: k141_183_29

2. 2-dehydro-D-gluconate reductase (NADH)
   2-Dehydro-D-gluconate + H+ + Nicotinamide adenine dinucleotide - reduced -> D-Gluconate + Nicotinamide adenine dinucleotide  (cytosol)
   Genes: k141_147_65
   Rhea 27910, 27911; MetaNetX MNXR94783

3. 5-keto-D-gluconate 5-reductase
   D-Gluconate + Nicotinamide adenine dinucleotide <-> 5-Dehydro-D-gluconate + H+ + Nicotinamide adenine dinucleotide - reduced  (cytosol)
   Genes: k141_221_221

4. 5-dehydro-D-gluconate reductase, EC 1.1.1.69
   5-Dehydro-D-gluconate + H+ + Nicotinamide adenine dinucleotide phosphate - reduced -> D-Gluconate + Nicotinamide adenine dinucleotide phosphate  (cytosol)
   Genes: k141_221_221
   Rhea 23936, 23937; KEGG R01740; MetaNetX MNXR95065

5. 2-dehydro-D-gluconate reductase (NADPH), EC 1.1.1.215
   2-Dehydro-D-gluconate + H+ + Nicotinamide adenine dinucleotide phosphate - reduced -> D-Gluconate + Nicotinamide adenine dinucleotide phosphate  (cytosol)
   Genes: k141_147_65
   Rhea 16653, 16654; KEGG R01739; MetaNetX MNXR94784

6. N-acetylmuramate 6-phosphate hydrolase, EC 4.2.1.126
   N-acetylmuramate 6-phosphate + H2O -> N-Acetyl-D-glucosamine 6-phosphate + D-Lactate  (cytosol)
   Genes: k141_83_2
   Rhea 26410, 26411; KEGG R08555; MetaNetX MNXR95273

7. N-acetylglucosamine-6-phosphate deacetylase, EC 3.5.1.25
   N-Acetyl-D-glucosamine 6-phosphate + H2O -> Acetate + D-Glucosamine 6-phosphate  (cytosol)
   Genes: k141_11_61 or k141_180_17
   Rhea 22936, 22937; KEGG R02059; MetaNetX MNXR95528

8. Glucosamine-6-phosphate deaminase, EC 3.5.99.6
   D-Glucosamine 6-phosphate + H2O -> D-Fructose 6-phosphate + Ammonium  (cytosol)
   Genes: k141_21_2
   KEGG R00765; MetaNetX MNXR99905

9. D-fructose 6-phosphate phosphatase
   D-Fructose 6-phosphate + H2O -> D-Fructose + Phosphate  (cytosol)
   Genes: k141_27_20
   MetaNetX MNXR99077

10. Hexokinase (D-fructose:ATP), EC 2.7.1.1, 2.7.1.4
   ATP + D-Fructose -> ADP + D-Fructose 6-phosphate + H+  (cytosol)
   Genes: k141_108_49 or k141_21_6
   KEGG R00867; MetaNetX MNXR100614

11. Mannose-6-phosphate isomerase, EC 5.3.1.8
   D-Mannose 6-phosphate <-> D-Fructose 6-phosphate  (cytosol)
   Genes: k141_131_16 or k141_147_112 or k141_21_83 or k141_5_35
   KEGG R01819; MetaNetX MNXR101382

12. Xylose isomerase, EC 5.3.1.5
   D-Glucose <-> D-Fructose  (cytosol)
   Genes: k141_147_118
   Rhea 28546, 28547; KEGG R00307; MetaNetX MNXR105254

13. N-Acetylneuraminate lyase, EC 4.1.3.3
   N-Acetylneuraminate -> N-Acetyl-D-mannosamine + Pyruvate  (cytosol)
   Genes: k141_21_5
   Rhea 23296, 23297; KEGG R01811; MetaNetX MNXR95296

14. Methylisocitrate lyase, EC 4.1.3.30
   Methylisocitrate <-> Pyruvate + Succinate  (cytosol)
   Rhea 16809, 16810; KEGG R00409; MetaNetX MNXR101415

15. 3-oxoacid CoA-transferase (Succinyl-CoA: 3-methylbutanoate)
   3-Methylbutanoic acid + Succinyl-CoA <-> Isovaleryl-CoA + Succinate  (cytosol)
   Genes: k141_221_276
   MetaNetX MNXR102149

16. 3-Methylbutanoyl-CoA:(acceptor) 2,3-oxidoreductase, EC 1.3.8.4, 1.3.8.7, 1.3.99.10
   Flavin adenine dinucleotide oxidized + Isovaleryl-CoA <-> 3-Methylbut-2-enoyl-CoA + Flavin adenine dinucleotide reduced  (cytosol)
   Rhea 12276, 12277; KEGG R04095; MetaNetX MNXR95318

17. Propanoyl-CoA: succinate CoA-transferase, EC 2.8.3.1
   Propanoyl-CoA + Succinate -> Propionate (n-C3:0) + Succinyl-CoA  (cytosol)
   Genes: k141_221_276
   MetaNetX MNXR103103

18. Acetate-CoA ligase (ADP-forming), EC 6.2.1.13
   ATP + Coenzyme A + Propionate (n-C3:0) -> ADP + Phosphate + Propanoyl-CoA  (cytosol)
   Genes: k141_84_7
   MetaNetX MNXR95221

19. 2-methylcitrate synthase, EC 2.3.3.5
   H2O + Oxaloacetate + Propanoyl-CoA -> 2-Methylcitrate + Coenzyme A + H+  (cytosol)
   Genes: k141_131_279
   Rhea 23780, 23781; KEGG R00931; MetaNetX MNXR101417

20. 2-methylcitrate dehydratase, EC 4.2.1.79
   2-Methylcitrate -> Cis-2-Methylaconitate + H2O  (cytosol)
   Rhea 17725, 17726; KEGG R04424; MetaNetX MNXR101413

21. 2-methylisocitrate dehydratase, EC 4.2.1.99
   Cis-2-Methylaconitate + H2O <-> Methylisocitrate  (cytosol)
   Genes: k141_131_277
   Rhea 17941, 17942; KEGG R04425; MetaNetX MNXR101580

22. Phosphate acetyltransferase, EC 2.3.1.222, 2.3.1.8
   Phosphate + Propanoyl-CoA -> Coenzyme A + Propanoyl phosphate  (cytosol)
   Genes: k141_161_61 or k141_171_16
   Rhea 28046, 28047; KEGG R00921; MetaNetX MNXR102416

23. Propionate kinase, EC 2.7.2.15
   ADP + Propanoyl phosphate <-> ATP + Propionate (n-C3:0)  (cytosol)
   Genes: k141_161_62
   MetaNetX MNXR95897

24. Methylmalonyl-CoA mutase
   Succinyl-CoA -> (S)-Methylmalonyl-CoA  (cytosol)
   Genes: k141_79_45
   MetaNetX MNXR101660

25. Methylmalonyl-CoA decarboxylase, EC 4.1.1.41, 4.1.1.9
   H+ + (S)-Methylmalonyl-CoA -> CO2 + Propanoyl-CoA  (cytosol)
   Genes: k141_189_29
   Rhea 21396, 21397; KEGG R00923; MetaNetX MNXR101656

26. Methylmalonyl-CoA epimerase, EC 5.1.99.1
   (R)-Methylmalonyl-CoA <-> (S)-Methylmalonyl-CoA  (cytosol)
   Genes: k141_189_30
   Rhea 20553, 20554; KEGG R02765; MetaNetX MNXR101657

27. Methylmalonyl-CoA mutase, EC 5.4.99.2
   Succinyl-CoA -> (R)-Methylmalonyl-CoA  (cytosol)
   Genes: k141_79_45 or (k141_79_44 and k141_79_45)
   Rhea 22888, 22889; KEGG R00833; MetaNetX MNXR101661

28. Alcohol dehydrogenase (glycerol), EC 1.1.1.21, 1.1.1.72
   D-Glyceraldehyde + H+ + Nicotinamide adenine dinucleotide - reduced <-> Glycerol + Nicotinamide adenine dinucleotide  (cytosol)
   Genes: k141_122_12 or k141_137_19 or k141_35_69
   Rhea 30027, 30028; KEGG R01036; MetaNetX MNXR95709

29. Glycerol kinase, EC 2.7.1.30
   ATP + Glycerol -> ADP + Glycerol 3-phosphate + H+  (cytosol)
   Genes: k141_79_90
   Rhea 21644, 21645; KEGG R00847; MetaNetX MNXR100348

30. Glycerol-3-phosphate dehydrogenase (NADP), EC 1.1.1.94
   Glycerol 3-phosphate + Nicotinamide adenine dinucleotide phosphate <-> Dihydroxyacetone phosphate + H+ + Nicotinamide adenine dinucleotide phosphate - reduced  (cytosol)
   Genes: k141_21_14
   Rhea 11096, 11097; KEGG R00844; MetaNetX MNXR99877

31. Alkaline phosphatase, EC 3.1.3.1, 3.1.3.2
   Dihydroxyacetone phosphate + H2O -> Dihydroxyacetone + Phosphate  (cytosol)
   Genes: k141_166_29
   Rhea 51728, 51729; KEGG R01010; MetaNetX MNXR95764

32. Dihydroxyacetone phosphotransferase, EC 2.7.1.121
   Dihydroxyacetone + Phosphoenolpyruvate -> Dihydroxyacetone phosphate + Pyruvate  (cytosol)
   Genes: k141_186_54
   Rhea 18381, 18382; KEGG R01012; MetaNetX MNXR97364

33. L-fuculose 1-phosphate aldolase, EC 4.1.2.17
   L-Fuculose 1-phosphate <-> Dihydroxyacetone phosphate + L-Lactaldehyde  (cytosol)
   Genes: k141_114_122
   Rhea 12933, 12934; KEGG R02262; MetaNetX MNXR99470

34. Rhamnulose-1-phosphate aldolase, EC 4.1.2.19
   L-Rhamnulose 1-phosphate <-> Dihydroxyacetone phosphate + L-Lactaldehyde  (cytosol)
   Genes: k141_84_28
   Rhea 19689, 19690; KEGG R02263; MetaNetX MNXR104043

35. Tagatose-bisphosphate aldolase, EC 4.1.2.40
   D-Tagatose 1,6-biphosphate <-> Dihydroxyacetone phosphate + Glyceraldehyde 3-phosphate  (cytosol)
   Genes: k141_108_55
   Rhea 22948, 22949; KEGG R01069; MetaNetX MNXR104798

36. Lactaldehyde dehydrogenase, EC 1.2.1.22
   H2O + L-Lactaldehyde + Nicotinamide adenine dinucleotide -> 2 H+ + L-Lactate + Nicotinamide adenine dinucleotide - reduced  (cytosol)
   Genes: k141_131_116 or k141_217_31
   Rhea 14277, 14278; KEGG R01446; MetaNetX MNXR101018

37. Lacaldehyde reductase (S-propane-1,2-diol forming), EC 1.1.1.77
   H+ + L-Lactaldehyde + Nicotinamide adenine dinucleotide - reduced <-> (S)-Propane-1,2-diol + Nicotinamide adenine dinucleotide  (cytosol)
   Genes: k141_137_19 or k141_35_69
   Rhea 15933, 15934; KEGG R02258; MetaNetX MNXR95714

38. Alcohol dehydrogenase (butanol), EC 1.1.1.-
   Butanol + Nicotinamide adenine dinucleotide <-> Butanal + H+ + Nicotinamide adenine dinucleotide - reduced  (cytosol)
   Genes: k141_35_69
   Rhea 33199, 33200; KEGG R03544; MetaNetX MNXR95728

39. Aldehyde dehydrogenase (butanal, NAD)
   Butanal + H2O + Nicotinamide adenine dinucleotide -> Butyrate (n-C4:0) + 2 H+ + Nicotinamide adenine dinucleotide - reduced  (cytosol)
   Genes: k141_131_116
   MetaNetX MNXR95755

40. Aldehyde dehydrogenase (phenylacetaldehyde, NAD), EC 1.2.1.39, 1.2.1.5
   H2O + Nicotinamide adenine dinucleotide + Phenylacetaldehyde <-> 2 H+ + Nicotinamide adenine dinucleotide - reduced + Phenylacetic acid  (cytosol)
   Genes: k141_131_116 or k141_217_31
   Rhea 21392, 21393; KEGG R02536; MetaNetX MNXR95743

41. Phenylacetate-CoA ligase, EC 6.2.1.30
   ATP + Coenzyme A + Phenylacetic acid -> AMP + Phenylacetyl-CoA + Diphosphate  (cytosol)
   Genes: k141_108_52
   Rhea 20956, 20957; KEGG R02539; MetaNetX MNXR102315

42. Phenylacetyl-CoA thioesterase
   H2O + Phenylacetyl-CoA -> Coenzyme A + H+ + Phenylacetic acid  (cytosol)

43. Aldehyde dehydrogenase (propanal, NADP)
   H2O + Nicotinamide adenine dinucleotide phosphate + Propanal -> 2 H+ + Nicotinamide adenine dinucleotide phosphate - reduced + Propionate (n-C3:0)  (cytosol)
   Genes: k141_183_29
   MetaNetX MNXR95754

44. Allantoate amidohydrolase, EC 3.5.3.9
   Allantoate + 2 H2O + 2 H+ -> CO2 + 2 Ammonium + (-)-Ureidoglycolate  (cytosol)
   Rhea 32279, 32280; MetaNetX MNXR95768

45. Altronate hydrolase, EC 4.2.1.7
   D-Altronate -> 2-Dehydro-3-deoxy-D-gluconate + H2O  (cytosol)
   Genes: k141_46_101
   Rhea 15957, 15958; KEGG R01540; MetaNetX MNXR138045

46. 2-dehydro-3-deoxygluconokinase, EC 2.7.1.178, 2.7.1.45
   2-Dehydro-3-deoxy-D-gluconate + ATP -> 2-Dehydro-3-deoxy-D-gluconate 6-phosphate + ADP + H+  (cytosol)
   Genes: k141_221_101 or k141_46_103
   Rhea 14797, 14798; KEGG R01541; MetaNetX MNXR138209

47. L-fucose isomerase, EC 5.3.1.3
   D Arabinose <-> D-Ribulose  (cytosol)
   Genes: k141_82_30
   Rhea 13849, 13850; KEGG R01577; MetaNetX MNXR95909

48. L-arabinose isomerase, EC 5.3.1.4, 5.3.1.5
   L-Arabinose <-> L-Ribulose  (cytosol)
   Genes: k141_114_121
   MetaNetX MNXR95922

49. L-ribulokinase (L-ribulose), EC 2.7.1.16
   ATP + L-Ribulose -> ADP + H+ + L-Ribulose 5-phosphate  (cytosol)
   Genes: k141_114_120 or k141_147_119
   Rhea 22072, 22073; KEGG R02439; MetaNetX MNXR103433

50. L-ribulose-phosphate 4-epimerase, EC 5.1.3.4
   L-Ribulose 5-phosphate <-> D-Xylulose 5-phosphate  (cytosol)
   Genes: k141_114_122 or k141_11_68
   Rhea 22368, 22369; KEGG R05850; MetaNetX MNXR103434

51. 3,5-cyclic-nucleotide phosphodiesterase
   Cyclic diguanosine monophosphate + H2O -> 5-Phosphoguanylyl(3->5)guanosine + H+  (cytosol)
   Genes: k141_147_121 or k141_147_150 or k141_27_41
   MetaNetX MNXR96524

52. 2,5-diketo-D-gluconate reductase
   2,5-diketo-D-gluconate + H+ + Nicotinamide adenine dinucleotide phosphate - reduced -> 2-Dehydro-L-gulonate + Nicotinamide adenine dinucleotide phosphate  (cytosol)
   Genes: k141_84_11
   MetaNetX MNXR97489

53. 2-Dehydro-L-gulonate reductase to gluconate (NADH)
   2-Dehydro-L-gulonate + H+ + Nicotinamide adenine dinucleotide - reduced -> D-Gluconate + Nicotinamide adenine dinucleotide  (cytosol)
   Genes: k141_147_65
   MetaNetX MNXR94785

54. 2-Dehydro-L-gulonate reductase to gluconate (NADPH)
   2-Dehydro-L-gulonate + H+ + Nicotinamide adenine dinucleotide phosphate - reduced -> D-Gluconate + Nicotinamide adenine dinucleotide phosphate  (cytosol)
   Genes: k141_147_65
   MetaNetX MNXR94786

55. 2,5-diketo-D-gluconate reductase (NADH)
   2,5-diketo-D-gluconate + H+ + Nicotinamide adenine dinucleotide - reduced -> 5-Dehydro-D-gluconate + Nicotinamide adenine dinucleotide  (cytosol)
   Genes: k141_147_65
   Rhea 30103, 30104; MetaNetX MNXR97490

56. 2,5-diketo-D-gluconate reductase (NADPH), EC 1.1.1.215
   2,5-diketo-D-gluconate + H+ + Nicotinamide adenine dinucleotide phosphate - reduced -> 5-Dehydro-D-gluconate + Nicotinamide adenine dinucleotide phosphate  (cytosol)
   Genes: k141_147_65
   Rhea 27634, 27635; KEGG R08879; MetaNetX MNXR97491

57. Deoxyribokinase, EC 2.7.1.15
   ATP + Deoxyribose -> 2-Deoxy-D-ribose 5-phosphate + ADP + H+  (cytosol)
   Genes: k141_108_49
   KEGG R02750; MetaNetX MNXR97781

58. Deoxyribose-phosphate aldolase, EC 4.1.2.4
   2-Deoxy-D-ribose 5-phosphate -> Acetaldehyde + Glyceraldehyde 3-phosphate  (cytosol)
   Genes: k141_35_31
   Rhea 12821, 12822; KEGG R01066; MetaNetX MNXR97787

59. Aldehyde dehydrogenase (acetaldehyde, NAD), EC 1.2.1.3, 1.2.1.5
   Acetaldehyde + H2O + Nicotinamide adenine dinucleotide -> Acetate + 2 H+ + Nicotinamide adenine dinucleotide - reduced  (cytosol)
   Genes: k141_131_116 or k141_217_31
   Rhea 25294, 25295; KEGG R00710; MetaNetX MNXR95749

60. Aldehyde dehydrogenase (acetaldehyde, NADP), EC 1.2.1.-, 1.2.1.4, 1.2.1.5
   Acetaldehyde + H2O + Nicotinamide adenine dinucleotide phosphate -> Acetate + 2 H+ + Nicotinamide adenine dinucleotide phosphate - reduced  (cytosol)
   Genes: k141_183_29 or k141_189_24 or k141_217_31
   Rhea 25298, 25299; KEGG R00711; MetaNetX MNXR95750

61. D(-)-tartrate dehydratase, EC 4.2.1.81
   D-tartrate -> H2O + Oxaloacetate  (cytosol)
   Genes: k141_131_179
   Rhea 18289, 18290; KEGG R00340; MetaNetX MNXR97802

62. D-fructose 1-phosphate phosphatase
   D-Fructose 1-phosphate + H2O -> D-Fructose + Phosphate  (cytosol)
   Genes: k141_27_20

63. L-fucose isomerase, EC 5.3.1.3
   L-Fucose <-> L-fuculose  (cytosol)
   Genes: k141_82_30
   MetaNetX MNXR99468

64. L-fuculokinase, EC 2.7.1.51
   ATP + L-fuculose -> ADP + L-Fuculose 1-phosphate + H+  (cytosol)
   Rhea 12376, 12377; KEGG R03241; MetaNetX MNXR99469

65. Beta-fructofuranosidase, EC 3.2.1.26
   H2O + Sucrose 6-phosphate -> D-Fructose + D-Glucose 6-phosphate  (cytosol)
   KEGG R03921; MetaNetX MNXR99590

66. Phosphoglucomutase, EC 5.4.2.2, 5.4.2.5, 5.4.2.8
   D-Glucose 1-phosphate <-> D-Glucose 6-phosphate  (cytosol)
   Genes: k141_11_72 or k141_131_289 or k141_133_32 or k141_21_12 or k141_82_28
   KEGG R08639; MetaNetX MNXR102548

67. Alpha,alpha-trehalose-phosphate synthase (UDP-forming), EC 2.4.1.15
   D-Glucose 6-phosphate + UDPglucose -> H+ + Alpha,alpha'-Trehalose 6-phosphate + UDP  (cytosol)
   Genes: k141_27_31
   Rhea 18889, 18890; KEGG R00836, R06043; MetaNetX MNXR143415

68. Trehalose-6-phosphate hydrolase, EC 3.2.1.122, 3.2.1.93
   H2O + Alpha,alpha'-Trehalose 6-phosphate -> D-Glucose 6-phosphate + D-Glucose  (cytosol)
   Genes: k141_46_82 or k141_82_15 or k141_82_23
   Rhea 23008, 23009; KEGG R00837, R06113; MetaNetX MNXR104925

69. Trehalose-phosphatase, EC 3.1.3.12
   H2O + Alpha,alpha'-Trehalose 6-phosphate -> Phosphate + Trehalose  (cytosol)
   Genes: k141_161_62 or k141_27_31
   Rhea 23420, 23421; KEGG R02778, R06228; MetaNetX MNXR104926

70. Maltose trehalose isomerase, EC 5.4.99.16
   Trehalose <-> Maltose  (cytosol)
   Genes: k141_82_23
   Rhea 15145, 15146; KEGG R01557, R06218; MetaNetX MNXR101757

71. Amylomaltase (maltotriose), EC 2.4.1.25
   Maltose + Maltotriose -> D-Glucose + Maltotetraose  (cytosol)
   Genes: k141_82_8
   MetaNetX MNXR95800

72. Amylomaltase (maltotetraose), EC 2.4.1.25
   Maltose + Maltotetraose -> D-Glucose + Maltopentaose  (cytosol)
   Genes: k141_82_8
   MetaNetX MNXR95801

73. Amylomaltase (maltopentaose), EC 2.4.1.25
   Maltose + Maltopentaose -> D-Glucose + Maltohexaose  (cytosol)
   Genes: k141_82_8
   MetaNetX MNXR95802

74. Amylomaltase (maltohexaose), EC 2.4.1.25
   Maltose + Maltohexaose -> D-Glucose + Maltoheptaose  (cytosol)
   Genes: k141_82_8
   MetaNetX MNXR95803

75. Maltodextrin glucosidase (maltoheptaose), EC 3.2.1.20
   H2O + Maltoheptaose -> D-Glucose + Maltohexaose  (cytosol)
   Genes: k141_82_15 or k141_82_23
   MetaNetX MNXR101623

76. Maltodextrin glucosidase (maltohexaose), EC 3.2.1.20
   H2O + Maltohexaose -> D-Glucose + Maltopentaose  (cytosol)
   Genes: k141_82_15 or k141_82_23
   MetaNetX MNXR101622

77. Maltodextrin glucosidase (maltopentaose), EC 3.2.1.20, 3.2.1.74
   H2O + Maltopentaose -> D-Glucose + Maltotetraose  (cytosol)
   Genes: k141_82_15 or k141_82_23
   MetaNetX MNXR101621

78. Maltodextrin glucosidase (maltotetraose)
   H2O + Maltotetraose -> D-Glucose + Maltotriose  (cytosol)
   Genes: k141_82_15 or k141_82_23
   MetaNetX MNXR101620

79. Maltodextrin glucosidase (maltotriose), EC 3.2.1.20
   H2O + Maltotriose -> D-Glucose + Maltose  (cytosol)
   Genes: k141_183_40 or k141_82_15 or k141_82_23
   MetaNetX MNXR101619

80. Maltodextrin phosphorylase (maltopentaose), EC 2.4.1.1
   Maltopentaose + Phosphate <-> D-Glucose 1-phosphate + Maltotetraose  (cytosol)
   Genes: k141_146_10
   Rhea 29647, 29648; MetaNetX MNXR101632

81. Maltodextrin phosphorylase (maltohexaose), EC 2.4.1.1
   Maltohexaose + Phosphate <-> D-Glucose 1-phosphate + Maltopentaose  (cytosol)
   Genes: k141_146_10
   Rhea 29683, 29684; MetaNetX MNXR101633

82. Maltodextrin phosphorylase (maltoheptaose), EC 2.4.1.1
   Maltoheptaose + Phosphate <-> D-Glucose 1-phosphate + Maltohexaose  (cytosol)
   Genes: k141_146_10
   MetaNetX MNXR101634

83. UDPglucose--hexose-1-phosphate uridylyltransferase, EC 2.7.7.12
   Alpha-D-Galactose 1-phosphate + UDPglucose <-> D-Glucose 1-phosphate + UDPgalactose  (cytosol)
   Rhea 13989, 13990; KEGG R00955; MetaNetX MNXR143436

84. UDPglucose 4-epimerase, EC 5.1.3.2
   UDPglucose <-> UDPgalactose  (cytosol)
   Genes: k141_147_39 or k141_166_17 or k141_5_49
   Rhea 22168, 22169; KEGG R00291; MetaNetX MNXR143428

85. Fructose-1-phosphate kinase, EC 2.7.1.56
   ATP + D-Fructose 1-phosphate -> ADP + D-Fructose 1,6-bisphosphate + H+  (cytosol)
   Genes: k141_108_49
   Rhea 14213, 14214; MetaNetX MNXR99652

86. Galactarate dehydratase, EC 4.2.1.42
   D-Galactarate -> 5-Dehydro-4-deoxy-D-glucarate + H2O  (cytosol)
   Genes: k141_46_101
   Rhea 16005, 16006; KEGG R05608; MetaNetX MNXR99955

87. 5-dehydro-4-deoxyglucarate aldolase, EC 4.1.2.20
   5-Dehydro-4-deoxy-D-glucarate -> 2-Hydroxy-3-oxopropanoate + Pyruvate  (cytosol)
   Rhea 27726, 27727; KEGG R02754; MetaNetX MNXR100219

88. Hydroxypyruvate isomerase, EC 5.3.1.22
   Hydroxypyruvate <-> 2-Hydroxy-3-oxopropanoate  (cytosol)
   Rhea 11952, 11953; KEGG R01394; MetaNetX MNXR100692

89. A-galactosidase (melibiose), EC 3.2.1.22
   H2O + Melibiose -> D-Galactose + D-Glucose  (cytosol)
   Genes: k141_137_23 or k141_82_15
   MetaNetX MNXR138470

90. Galactokinase, EC 2.7.1.6
   ATP + D-Galactose <-> ADP + Alpha-D-Galactose 1-phosphate + H+  (cytosol)
   Genes: k141_114_126
   Rhea 13553, 13554; KEGG R01092; MetaNetX MNXR99985

91. Gamma-glutamyl-gamma-aminobutyric acid hydrolase, EC 3.5.1.94
   Gamma-glutamyl-gamma aminobutyric acid + H2O -> 4-Aminobutanoate + L-Glutamate  (cytosol)
   Genes: k141_75_19 or k141_82_79
   Rhea 19737, 19738; KEGG R07419; MetaNetX MNXR100114

92. Gamma glutamyl putrescine synthase, EC 6.3.1.11
   ATP + L-Glutamate + Putrescine -> ADP + Gamma-glutamyl-putrescine + H+ + Phosphate  (cytosol)
   MetaNetX MNXR100132

93. Gamma glutamyl putrescine oxidase
   Gamma-glutamyl-putrescine + H2O + O2 -> Gamma-glutamyl-gamma-butyraldehyde + Hydrogen peroxide + Ammonium  (cytosol)
   MetaNetX MNXR100131

94. Galactitol-1-phosphate dehydrogenase, EC 1.1.1.251
   Galactitol 1-phosphate + Nicotinamide adenine dinucleotide <-> H+ + Nicotinamide adenine dinucleotide - reduced + D-Tagatose 6-phosphate  (cytosol)
   Genes: k141_122_12
   KEGG R05571; MetaNetX MNXR100275

95. Phosphofructokinase, EC 2.7.1.11, 2.7.1.144, 2.7.1.56
   ATP + D-Tagatose 6-phosphate -> ADP + H+ + D-Tagatose 1,6-biphosphate  (cytosol)
   Genes: k141_131_253 or k141_221_152
   Rhea 12420, 12421; KEGG R03236; MetaNetX MNXR102509

96. Glycolate oxidase
   2-Demethylmenaquinone 8 + Glycolate -> 2-Demethylmenaquinol 8 + Glyoxylate  (cytosol)
   MetaNetX MNXR100341

97. Glucuronate isomerase (D-galacturonate), EC 5.3.1.12
   D-Galacturonate <-> D-Tagaturonate  (cytosol)
   Genes: k141_160_1
   KEGG R01983; MetaNetX MNXR100469

98. Tagaturonate reductase, EC 1.1.1.58
   D-Altronate + Nicotinamide adenine dinucleotide <-> H+ + Nicotinamide adenine dinucleotide - reduced + D-Tagaturonate  (cytosol)
   Genes: k141_160_2
   Rhea 17813, 17814; KEGG R02555; MetaNetX MNXR104710

99. 3-hydroxyadipyl-CoA dehydrogenase (NAD+), EC 1.1.1.157, 1.1.1.35
   (3S)-3-Hydroxyadipyl-CoA + Nicotinamide adenine dinucleotide <-> H+ + Nicotinamide adenine dinucleotide - reduced + 3-Oxoadipyl-CoA  (cytosol)
   Rhea 34851, 34852; KEGG R06941; MetaNetX MNXR100555

100. Hydroxypyruvate reductase (NADH), EC 1.1.1.26, 1.1.1.29, 1.1.1.81
   H+ + Hydroxypyruvate + Nicotinamide adenine dinucleotide - reduced -> (R)-Glycerate + Nicotinamide adenine dinucleotide  (cytosol)
   Genes: k141_147_65 or k141_171_30 or k141_189_37 or k141_27_14
   Rhea 17905, 17906; KEGG R01388; MetaNetX MNXR100325

101. Hydroxypyruvate reductase (NADPH), EC 1.1.1.79, 1.1.1.81
   H+ + Hydroxypyruvate + Nicotinamide adenine dinucleotide phosphate - reduced -> (R)-Glycerate + Nicotinamide adenine dinucleotide phosphate  (cytosol)
   Genes: k141_147_65
   Rhea 18657, 18658; KEGG R01392; MetaNetX MNXR100336

102. B-galactosidase, EC 3.2.1.108, 3.2.1.23
   H2O + Lactose -> D-Galactose + D-Glucose  (cytosol)
   Genes: k141_115_17 or k141_183_8 or k141_79_36 or k141_82_38
   Rhea 10076, 10077; KEGG R01100, R06114; MetaNetX MNXR101000

103. B-galactosidase, EC 3.2.1.108, 3.2.1.23
   H2O + Lactose -> D-Galactose + D-Glucose  (periplasm)
   Genes: k141_115_17
   Rhea 10076, 10077; KEGG R01100, R06114; MetaNetX MNXR101000

104. Lyxose isomerase, EC 5.3.1.-
   L-Lyxose -> L-Xylulose  (cytosol)
   Genes: k141_84_29
   KEGG R01906; MetaNetX MNXR138561

105. L-xylulokinase, EC 2.7.1.53
   ATP + L-Xylulose -> ADP + H+ + L-Xylulose 5-phosphate  (cytosol)
   Rhea 18869, 18870; KEGG R01901; MetaNetX MNXR138925

106. L-xylulose 5-phosphate 3-epimerase, EC 5.-.-.-, 5.1.3.22
   L-Xylulose 5-phosphate -> L-Ribulose 5-phosphate  (cytosol)
   Rhea 18497, 18498; KEGG R03244; MetaNetX MNXR105224

107. Malate decarboxylating oxidoreductase (decarboxylating), EC 1.1.1.83
   D-Malate + Nicotinamide adenine dinucleotide -> CO2 + Nicotinamide adenine dinucleotide - reduced + Pyruvate  (cytosol)
   Genes: k141_159_2
   Rhea 18365, 18366; KEGG R00215; MetaNetX MNXR101339

108. Mannonate oxidoreductase, EC 1.1.1.57
   D-Mannonate + Nicotinamide adenine dinucleotide <-> D-Fructuronate + H+ + Nicotinamide adenine dinucleotide - reduced  (cytosol)
   Rhea 15729, 15730; KEGG R02454; MetaNetX MNXR101389

109. Glucuronate isomerase (D-glucuronate), EC 5.3.1.12
   D-Glucuronate <-> D-Fructuronate  (cytosol)
   Genes: k141_160_1
   Rhea 13049, 13050; KEGG R01482; MetaNetX MNXR100468

110. 1-O-Methyl-Beta-D-glucuronidase
   H2O + 1-O-methyl-Beta-D-glucuronate -> D-Glucuronate + Methanol  (cytosol)
   Genes: k141_169_48

111. Alcohol dehydrogenase (methanol), EC 1.1.1.244
   Methanol + Nicotinamide adenine dinucleotide <-> Formaldehyde + H+ + Nicotinamide adenine dinucleotide - reduced  (cytosol)
   Genes: k141_137_19
   Rhea 19401, 19402; KEGG R00605; MetaNetX MNXR95708

112. D-mannonate hydrolyase, EC 4.2.1.8
   D-Mannonate -> 2-Dehydro-3-deoxy-D-gluconate + H2O  (cytosol)
   Genes: k141_35_80 or k141_46_83
   Rhea 20097, 20098; KEGG R05606; MetaNetX MNXR138624

113. 2-Oxobutanoate formate lyase, EC 2.3.1.54
   2-Oxobutanoate + Coenzyme A -> Formate + Propanoyl-CoA  (cytosol)
   Genes: k141_194_195 or k141_88_9 or (k141_194_194 and k141_194_195) or (k141_88_10 and k141_88_9)
   Rhea 28054, 28055; KEGG R06987; MetaNetX MNXR102135

114. Phosphomannomutase, EC 5.4.2.8
   D-Mannose 1-phosphate <-> D-Mannose 6-phosphate  (cytosol)
   Genes: k141_11_72 or k141_133_32 or k141_21_83
   Rhea 11140, 11141; KEGG R01818; MetaNetX MNXR101729

115. Mannose 6-phosphate phosphatase
   H2O + D-Mannose 6-phosphate -> D-Mannose + Phosphate  (cytosol)
   Genes: k141_27_20
   Rhea 28554, 28555; MetaNetX MNXR101671

116. Hexokinase (D-mannose:ATP), EC 2.7.1.1, 2.7.1.7
   ATP + D-Mannose -> ADP + H+ + D-Mannose 6-phosphate  (cytosol)
   Rhea 11028, 11029; KEGG R01326; MetaNetX MNXR95795

117. Phosphopentomutase, EC 5.4.2.2, 5.4.2.7
   Alpha-D-Ribose 1-phosphate <-> Alpha-D-Ribose 5-phosphate  (cytosol)
   Genes: k141_11_72 or k141_133_32
   MetaNetX MNXR103115

118. Ribose 5-phosphate phosphatase
   H2O + Alpha-D-Ribose 5-phosphate -> Phosphate + D-Ribose  (cytosol)
   Genes: k141_27_20
   MetaNetX MNXR103410

119. Ribokinase, EC 2.7.1.15
   ATP + D-Ribose -> ADP + H+ + Alpha-D-Ribose 5-phosphate  (cytosol)
   Genes: k141_108_49 or k141_83_23
   MetaNetX MNXR103431

120. L-rhamnose isomerase, EC 5.3.1.14
   L-Rhamnose <-> L-Rhamnulose  (cytosol)
   Genes: k141_84_29
   Rhea 23160, 23161; KEGG R02437; MetaNetX MNXR104038

121. Rhamnulokinase, EC 2.7.1.5
   ATP + L-Rhamnulose -> ADP + H+ + L-Rhamnulose 1-phosphate  (cytosol)
   Genes: k141_84_28
   Rhea 20117, 20118; KEGG R03014; MetaNetX MNXR104039

122. Sucrose hydrolyzing enzyme, EC 2.4.1.10, 2.4.1.4, 2.4.1.9, 3.2.1.10, 3.2.1.20, 3.2.1.26, 3.2.1.48
   H2O + Sucrose -> D-Fructose + D-Glucose  (cytosol)
   Genes: k141_82_23
   KEGG R00801, R06087; MetaNetX MNXR104638

123. Acyl-CoA dehydrogenase (pentanoyl-CoA)
   Flavin adenine dinucleotide oxidized + Pentanoyl-CoA <-> Flavin adenine dinucleotide reduced + Pent-2-enoyl-CoA  (cytosol)
   Genes: k141_79_63
   Rhea 43456, 43457; MetaNetX MNXR105196

124. Xylose isomerase, EC 5.3.1.5
   D-Xylose <-> D-Xylulose  (cytosol)
   Genes: k141_147_118
   Rhea 22816, 22817; KEGG R01432; MetaNetX MNXR105253

125. Xylulokinase, EC 2.7.1.17
   ATP + D-Xylulose -> ADP + H+ + D-Xylulose 5-phosphate  (cytosol)
   Genes: k141_114_120 or k141_147_119
   Rhea 10964, 10965; KEGG R01639; MetaNetX MNXR105255

Subsystem: Alternate Carbon Metabolism